# Cysteine and methionine metabolism - Thermosynechococcus sp. TA-1
KEGG pathway they00270
Organism: Thermosynechococcus sp. TA-1 (Prokaryotes > Bacteria > Cyanobacteriota > Thermosynechococcus)
The steps and any description are KEGG's general ones. This genome's genes are matched to them by orthology.
Only part of this genome's gene assignments is listed here.
Class: Metabolism > Amino acid metabolism

[Cysteine biosynthesis, serine => cysteine (module M00021, complete in this genome)]
(1) L-Serine <=> O-Acetyl-L-serine. L-Serine + Acetyl-CoA <=> O-Acetyl-L-serine + CoA (R00586, EC 2.3.1.30). Catalysed by serine O-acetyltransferase: cysE (JW907_05560).
(2) O-Acetyl-L-serine + Hydrogen sulfide => L-Cysteine. O-Acetyl-L-serine + Hydrogen sulfide <=> L-Cysteine + Acetate (R00897, EC 2.5.1.47). Catalysed by cysteine synthase: JW907_09030.

[Further reactions]
* 5'-Methylthioadenosine => S-Methyl-5-thio-D-ribose 1-phosphate. 5'-Methylthioadenosine + Orthophosphate <=> Adenine + S-Methyl-5-thio-D-ribose 1-phosphate (R01402, EC 2.4.2.28). Catalysed by purine-nucleoside/S-methyl-5'-thioadenosine phosphorylase / adenosine deaminase: pgeF (JW907_09005).
* S-Methyl-5-thio-D-ribose 1-phosphate <=> S-Methyl-5-thio-D-ribulose 1-phosphate (R04420, EC 5.3.1.23). Catalysed by methylthioribose-1-phosphate isomerase: mtnA (JW907_01800).
* L-Homocysteine => L-Methionine. 5-Methyltetrahydrofolate + L-Homocysteine <=> Tetrahydrofolate + L-Methionine (R00946, EC 2.1.1.13). Catalysed by 5-methyltetrahydrofolate--homocysteine methyltransferase: metH (JW907_02250).
* L-Homocysteine => L-Methionine. 5-Methyltetrahydropteroyltri-L-glutamate + L-Homocysteine <=> Tetrahydropteroyltri-L-glutamate + L-Methionine (R04405, EC 2.1.1.14). Catalysed by 5-methyltetrahydropteroyltriglutamate--homocysteine methyltransferase: metE (JW907_08440).
* S-Adenosyl-L-methionine => S-Adenosyl-L-homocysteine. S-Adenosyl-L-methionine + DNA cytosine <=> S-Adenosyl-L-homocysteine + 5-Methylcytosine in DNA (R04858, EC 2.1.1.37). Catalysed by DNA (cytosine-5)-methyltransferase 1: dcm (JW907_04505), dcm (JW907_07210).
* O-Phospho-L-serine => L-Cysteine. O-Phospho-L-serine + Hydrogen sulfide <=> L-Cysteine + Orthophosphate (R07274, EC 2.5.1.47). Catalysed by cysteine synthase: JW907_09030.

[Modules complete in this genome]
* Cysteine biosynthesis, serine => cysteine (M00021)
